A KEGG organism pathway
Organism: Shigella flexneri 2002017 (serotype Fxv) (Prokaryotes > Bacteria > Enterobacteria > Shigella)
Genes are placed on KEGG's reference pathway by orthology. The organism may not use every step.

## Reactions
L-Tyrosine <=> 3-(4-Hydroxyphenyl)pyruvate. L-Tyrosine + 2-Oxoglutarate <=> 3-(4-Hydroxyphenyl)pyruvate + L-Glutamate (R00734, EC 2.6.1.1, 2.6.1.57, 2.6.1.9). Catalysed by aspartate aminotransferase: aspC (SFxv_1000); histidinol-phosphate aminotransferase: hisC (SFxv_2318); aromatic-amino-acid transaminase: tyrB (SFxv_4527).
Prephenate => 3-(4-Hydroxyphenyl)pyruvate. Prephenate + NAD+ <=> 3-(4-Hydroxyphenyl)pyruvate + CO2 + NADH + H+ (R01728, EC 1.3.1.12). Catalysed by chorismate mutase / prephenate dehydrogenase: tyrA (SFxv_2918).

Name of this pathway: Novobiocin biosynthesis - Shigella flexneri 2002017 (serotype Fxv)
KEGG pathway sfe00401
Class: Metabolism > Biosynthesis of other secondary metabolites
